# De Novo Triacylglycerol Biosynthesis TG(20:5(5Z,8Z,11Z,14Z,17Z)/20:1(11Z)/20:5(5Z,8Z,11Z,14Z,17Z)) (SMP0026041, PW026916)

Organism: Homo sapiens
Category: Metabolic

## Summary
A triglyceride (TG, triacylglycerol, TAG, or triacylglyceride) is an ester derived from glycerol and three fatty acids. Triglycerides are the main constituents of body fat in humans and other animals, as well as vegetable fat. They are also present in the blood to enable the bidirectional transference of adipose fat and blood glucose from the liver, and are a major component of human skin oils. (Wikipedia) De novo biosynthesis of triglycerides is also known as the phosphatidic acid pathway, and it is mainly associated with the liver and adipose tissue. All membrane-localized enzymes are coloured dark green in the image. First, dihydroxyacetone phosphate (or glycerone phosphate) from glycolysis is used by the cytosolic enzyme glycerol-3-phosphate dehydrogenase [NAD(+)] to synthesize sn-glycerol 3-phosphate. Second, the mitochondrial outer membrane enzyme glycerol-3-phosphate acyltransferase esterifies an acyl-group to the sn-1 position of sn-glycerol 3-phosphate to form 1-acyl-sn-glycerol 3-phosphate (lysophosphatidic acid or LPA). The next three steps are localized to the endoplasmic reticulum membrane. The enzyme 1-acyl-sn-glycerol-3-phosphate acyltransferase converts LPA into phosphatidic acid (1,2-diacyl-sn-glycerol 3-phosphate) by esterifying an acyl-group to the sn-2 position of the glycerol backbone. Next, magnesium-dependent phosphatidate phosphatase catalyzes the conversion of phosphatidic acid into diacylglycerol. Last, the enzyme diacylglycerol O-acyltransferase synthesizes triacylglycerol from diacylglycerol and a fatty acyl-CoA.

## Reactions and transport
1. NADH + Dihydroxyacetone phosphate + Hydrogen Ion => NAD + Glycerol 3-phosphate; catalyst: Glycerol-3-phosphate dehydrogenase [NAD(+)], cytoplasmic (GPD1)
2. Eicosapentaenoyl-CoA + Glycerol 3-phosphate => Coenzyme A + LPA(20:5(5Z,8Z,11Z,14Z,17Z)/0:0); catalyst: Glycerol-3-phosphate acyltransferase 1, mitochondrial (GPAM)
3. Gondoyl-CoA + LPA(20:5(5Z,8Z,11Z,14Z,17Z)/0:0) => Coenzyme A + PA(20:5(5Z,8Z,11Z,14Z,17Z)/20:1(11Z)); catalyst: 1-acyl-sn-glycerol-3-phosphate acyltransferase alpha (AGPAT1)
4. Water + PA(20:5(5Z,8Z,11Z,14Z,17Z)/20:1(11Z)) => DG(20:5(5Z,8Z,11Z,14Z,17Z)/20:1(11Z)/0:0) + Phosphate; catalyst: Phosphatidate phosphatase LPIN1 (LPIN1)
5. Eicosapentaenoyl-CoA + DG(20:5(5Z,8Z,11Z,14Z,17Z)/20:1(11Z)/0:0) => Coenzyme A + TG(20:5(5Z,8Z,11Z,14Z,17Z)/20:1(11Z)/20:5(5Z,8Z,11Z,14Z,17Z)); catalyst: Diacylglycerol O-acyltransferase 1 (DGAT1)

## Linked pathways
Glycolysis via Dihydroxyacetone phosphate

## Proteins
Glycerol-3-phosphate acyltransferase 1, mitochondrial (GPAM, Q9HCL2); Glycerol-3-phosphate dehydrogenase [NAD(+)], cytoplasmic (GPD1, P21695); 1-acyl-sn-glycerol-3-phosphate acyltransferase alpha (AGPAT1, Q99943); Diacylglycerol O-acyltransferase 1 (DGAT1, O75907); Phosphatidate phosphatase LPIN1 (LPIN1, Q14693)

## Metabolites
Coenzyme A; DG(20:5(5Z,8Z,11Z,14Z,17Z)/20:1(11Z)/0:0); Dihydroxyacetone phosphate; Eicosapentaenoyl-CoA; Glycerol 3-phosphate; Gondoyl-CoA; Hydrogen Ion; LPA(20:5(5Z,8Z,11Z,14Z,17Z)/0:0); NAD; NADH; PA(20:5(5Z,8Z,11Z,14Z,17Z)/20:1(11Z)); Phosphate; TG(20:5(5Z,8Z,11Z,14Z,17Z)/20:1(11Z)/20:5(5Z,8Z,11Z,14Z,17Z)); Water

## References
PMID 18238778, PMID 21873652, PMID 16214399, PMID 8944226, PMID 24549054, PMID 7772607, PMID 14702039, PMID 17974005